One subsystem of Model Exported from COBRA Toolbox (hongzhonglu/yeast_GEM_multi_omics_analysis), a genome-scale metabolic model of Saccharomyces cerevisiae S288C: 84 reactions and 3 genes.

1. inositolphosphotransferase (PI (1-16:0, 2-16:1) MIPC-A (C24))
   mannosylinositol phosphorylceramide A (C24) + 1-phosphatidyl-1D-myo-inositol (1-16:0, 2-16:1) → inositol phosphomannosylinositol phosphoceramide A (C24) + diglyceride (1-16:0, 2-16:1)  (cytoplasm)
   Genes: IPT1 [YDR072C]

2. inositolphosphotransferase (PI (1-16:1, 2-16:1) MIPC-A (C24))
   mannosylinositol phosphorylceramide A (C24) + 1-phosphatidyl-1D-myo-inositol (1-16:1, 2-16:1) → inositol phosphomannosylinositol phosphoceramide A (C24) + diglyceride (1-16:1, 2-16:1)  (cytoplasm)
   Genes: IPT1 [YDR072C]

3. inositolphosphotransferase (PI (1-18:0, 2-16:1) MIPC-A (C24))
   mannosylinositol phosphorylceramide A (C24) + 1-phosphatidyl-1D-myo-inositol (1-18:0, 2-16:1) → inositol phosphomannosylinositol phosphoceramide A (C24) + diglyceride (1-18:0, 2-16:1)  (cytoplasm)
   Genes: IPT1 [YDR072C]

4. inositolphosphotransferase (PI (1-18:1, 2-16:1) MIPC-A (C24))
   mannosylinositol phosphorylceramide A (C24) + 1-phosphatidyl-1D-myo-inositol (1-18:1, 2-16:1) → inositol phosphomannosylinositol phosphoceramide A (C24) + diglyceride (1-18:1, 2-16:1)  (cytoplasm)
   Genes: IPT1 [YDR072C]

5. inositolphosphotransferase (PI (1-16:0, 2-18:1) MIPC-A (C24))
   mannosylinositol phosphorylceramide A (C24) + 1-phosphatidyl-1D-myo-inositol (1-16:0, 2-18:1) → inositol phosphomannosylinositol phosphoceramide A (C24) + diglyceride (1-16:0, 2-18:1)  (cytoplasm)
   Genes: IPT1 [YDR072C]

6. inositolphosphotransferase (PI (1-16:1, 2-18:1) MIPC-A (C24))
   mannosylinositol phosphorylceramide A (C24) + 1-phosphatidyl-1D-myo-inositol (1-16:1, 2-18:1) → inositol phosphomannosylinositol phosphoceramide A (C24) + diglyceride (1-16:1, 2-18:1)  (cytoplasm)
   Genes: IPT1 [YDR072C]

7. inositolphosphotransferase (PI (1-18:0, 2-18:1) MIPC-A (C24))
   mannosylinositol phosphorylceramide A (C24) + 1-phosphatidyl-1D-myo-inositol (1-18:0, 2-18:1) → inositol phosphomannosylinositol phosphoceramide A (C24) + diglyceride (1-18:0, 2-18:1)  (cytoplasm)
   Genes: IPT1 [YDR072C]

8. inositolphosphotransferase (PI (1-18:1, 2-18:1) MIPC-A (C24))
   mannosylinositol phosphorylceramide A (C24) + 1-phosphatidyl-1D-myo-inositol (1-18:1, 2-18:1) → inositol phosphomannosylinositol phosphoceramide A (C24) + diglyceride (1-18:1, 2-18:1)  (cytoplasm)
   Genes: IPT1 [YDR072C]

9. inositolphosphotransferase (PI (1-16:0, 2-16:1) MIPC-A (C26))
   mannosylinositol phosphorylceramide A (C26) + 1-phosphatidyl-1D-myo-inositol (1-16:0, 2-16:1) → inositol phosphomannosylinositol phosphoceramide A (C26) + diglyceride (1-16:0, 2-16:1)  (cytoplasm)
   Genes: IPT1 [YDR072C]

10. inositolphosphotransferase (PI (1-16:1, 2-16:1) MIPC-A (C26))
   mannosylinositol phosphorylceramide A (C26) + 1-phosphatidyl-1D-myo-inositol (1-16:1, 2-16:1) → inositol phosphomannosylinositol phosphoceramide A (C26) + diglyceride (1-16:1, 2-16:1)  (cytoplasm)
   Genes: IPT1 [YDR072C]

11. inositolphosphotransferase (PI (1-18:0, 2-16:1) MIPC-A (C26))
   mannosylinositol phosphorylceramide A (C26) + 1-phosphatidyl-1D-myo-inositol (1-18:0, 2-16:1) → inositol phosphomannosylinositol phosphoceramide A (C26) + diglyceride (1-18:0, 2-16:1)  (cytoplasm)
   Genes: IPT1 [YDR072C]

12. inositolphosphotransferase (PI (1-18:1, 2-16:1) MIPC-A (C26))
   mannosylinositol phosphorylceramide A (C26) + 1-phosphatidyl-1D-myo-inositol (1-18:1, 2-16:1) → inositol phosphomannosylinositol phosphoceramide A (C26) + diglyceride (1-18:1, 2-16:1)  (cytoplasm)
   Genes: IPT1 [YDR072C]

13. inositolphosphotransferase (PI (1-16:0, 2-18:1) MIPC-A (C26))
   mannosylinositol phosphorylceramide A (C26) + 1-phosphatidyl-1D-myo-inositol (1-16:0, 2-18:1) → inositol phosphomannosylinositol phosphoceramide A (C26) + diglyceride (1-16:0, 2-18:1)  (cytoplasm)
   Genes: IPT1 [YDR072C]

14. inositolphosphotransferase (PI (1-16:1, 2-18:1) MIPC-A (C26))
   mannosylinositol phosphorylceramide A (C26) + 1-phosphatidyl-1D-myo-inositol (1-16:1, 2-18:1) → inositol phosphomannosylinositol phosphoceramide A (C26) + diglyceride (1-16:1, 2-18:1)  (cytoplasm)
   Genes: IPT1 [YDR072C]

15. inositolphosphotransferase (PI (1-18:0, 2-18:1) MIPC-A (C26))
   mannosylinositol phosphorylceramide A (C26) + 1-phosphatidyl-1D-myo-inositol (1-18:0, 2-18:1) → inositol phosphomannosylinositol phosphoceramide A (C26) + diglyceride (1-18:0, 2-18:1)  (cytoplasm)
   Genes: IPT1 [YDR072C]

16. inositolphosphotransferase (PI (1-18:1, 2-18:1) MIPC-A (C26))
   mannosylinositol phosphorylceramide A (C26) + 1-phosphatidyl-1D-myo-inositol (1-18:1, 2-18:1) → inositol phosphomannosylinositol phosphoceramide A (C26) + diglyceride (1-18:1, 2-18:1)  (cytoplasm)
   Genes: IPT1 [YDR072C]

17. inositolphosphotransferase (PI (1-16:0, 2-16:1) MIPC-B' (C24))
   mannosylinositol phosphorylceramide B' (C24) + 1-phosphatidyl-1D-myo-inositol (1-16:0, 2-16:1) → inositol phosphomannosylinositol phosphoceramide B' (C24) + diglyceride (1-16:0, 2-16:1)  (cytoplasm)
   Genes: IPT1 [YDR072C]

18. inositolphosphotransferase (PI (1-16:1, 2-16:1) MIPC-B' (C24))
   mannosylinositol phosphorylceramide B' (C24) + 1-phosphatidyl-1D-myo-inositol (1-16:1, 2-16:1) → inositol phosphomannosylinositol phosphoceramide B' (C24) + diglyceride (1-16:1, 2-16:1)  (cytoplasm)
   Genes: IPT1 [YDR072C]

19. inositolphosphotransferase (PI (1-18:0, 2-16:1) MIPC-B' (C24))
   mannosylinositol phosphorylceramide B' (C24) + 1-phosphatidyl-1D-myo-inositol (1-18:0, 2-16:1) → inositol phosphomannosylinositol phosphoceramide B' (C24) + diglyceride (1-18:0, 2-16:1)  (cytoplasm)
   Genes: IPT1 [YDR072C]

20. inositolphosphotransferase (PI (1-18:1, 2-16:1) MIPC-B' (C24))
   mannosylinositol phosphorylceramide B' (C24) + 1-phosphatidyl-1D-myo-inositol (1-18:1, 2-16:1) → inositol phosphomannosylinositol phosphoceramide B' (C24) + diglyceride (1-18:1, 2-16:1)  (cytoplasm)
   Genes: IPT1 [YDR072C]

21. inositolphosphotransferase (PI (1-16:0, 2-18:1) MIPC-B' (C24))
   mannosylinositol phosphorylceramide B' (C24) + 1-phosphatidyl-1D-myo-inositol (1-16:0, 2-18:1) → inositol phosphomannosylinositol phosphoceramide B' (C24) + diglyceride (1-16:0, 2-18:1)  (cytoplasm)
   Genes: IPT1 [YDR072C]

22. inositolphosphotransferase (PI (1-16:1, 2-18:1) MIPC-B' (C24))
   mannosylinositol phosphorylceramide B' (C24) + 1-phosphatidyl-1D-myo-inositol (1-16:1, 2-18:1) → inositol phosphomannosylinositol phosphoceramide B' (C24) + diglyceride (1-16:1, 2-18:1)  (cytoplasm)
   Genes: IPT1 [YDR072C]

23. inositolphosphotransferase (PI (1-18:0, 2-18:1) MIPC-B' (C24))
   mannosylinositol phosphorylceramide B' (C24) + 1-phosphatidyl-1D-myo-inositol (1-18:0, 2-18:1) → inositol phosphomannosylinositol phosphoceramide B' (C24) + diglyceride (1-18:0, 2-18:1)  (cytoplasm)
   Genes: IPT1 [YDR072C]

24. inositolphosphotransferase (PI (1-18:1, 2-18:1) MIPC-B' (C24))
   mannosylinositol phosphorylceramide B' (C24) + 1-phosphatidyl-1D-myo-inositol (1-18:1, 2-18:1) → inositol phosphomannosylinositol phosphoceramide B' (C24) + diglyceride (1-18:1, 2-18:1)  (cytoplasm)
   Genes: IPT1 [YDR072C]

25. inositolphosphotransferase (PI (1-16:0, 2-16:1) MIPC-B' (C26))
   mannosylinositol phosphorylceramide B' (C26) + 1-phosphatidyl-1D-myo-inositol (1-16:0, 2-16:1) → inositol phosphomannosylinositol phosphoceramide B' (C26) + diglyceride (1-16:0, 2-16:1)  (cytoplasm)
   Genes: IPT1 [YDR072C]

26. inositolphosphotransferase (PI (1-16:1, 2-16:1) MIPC-B' (C26))
   mannosylinositol phosphorylceramide B' (C26) + 1-phosphatidyl-1D-myo-inositol (1-16:1, 2-16:1) → inositol phosphomannosylinositol phosphoceramide B' (C26) + diglyceride (1-16:1, 2-16:1)  (cytoplasm)
   Genes: IPT1 [YDR072C]

27. inositolphosphotransferase (PI (1-18:0, 2-16:1) MIPC-B' (C26))
   mannosylinositol phosphorylceramide B' (C26) + 1-phosphatidyl-1D-myo-inositol (1-18:0, 2-16:1) → inositol phosphomannosylinositol phosphoceramide B' (C26) + diglyceride (1-18:0, 2-16:1)  (cytoplasm)
   Genes: IPT1 [YDR072C]

28. inositolphosphotransferase (PI (1-18:1, 2-16:1) MIPC-B' (C26))
   mannosylinositol phosphorylceramide B' (C26) + 1-phosphatidyl-1D-myo-inositol (1-18:1, 2-16:1) → inositol phosphomannosylinositol phosphoceramide B' (C26) + diglyceride (1-18:1, 2-16:1)  (cytoplasm)
   Genes: IPT1 [YDR072C]

29. inositolphosphotransferase (PI (1-16:0, 2-18:1) MIPC-B' (C26))
   mannosylinositol phosphorylceramide B' (C26) + 1-phosphatidyl-1D-myo-inositol (1-16:0, 2-18:1) → inositol phosphomannosylinositol phosphoceramide B' (C26) + diglyceride (1-16:0, 2-18:1)  (cytoplasm)
   Genes: IPT1 [YDR072C]

30. inositolphosphotransferase (PI (1-16:1, 2-18:1) MIPC-B' (C26))
   mannosylinositol phosphorylceramide B' (C26) + 1-phosphatidyl-1D-myo-inositol (1-16:1, 2-18:1) → inositol phosphomannosylinositol phosphoceramide B' (C26) + diglyceride (1-16:1, 2-18:1)  (cytoplasm)
   Genes: IPT1 [YDR072C]

31. inositolphosphotransferase (PI (1-18:0, 2-18:1) MIPC-B' (C26))
   mannosylinositol phosphorylceramide B' (C26) + 1-phosphatidyl-1D-myo-inositol (1-18:0, 2-18:1) → inositol phosphomannosylinositol phosphoceramide B' (C26) + diglyceride (1-18:0, 2-18:1)  (cytoplasm)
   Genes: IPT1 [YDR072C]

32. inositolphosphotransferase (PI (1-18:1, 2-18:1) MIPC-B' (C26))
   mannosylinositol phosphorylceramide B' (C26) + 1-phosphatidyl-1D-myo-inositol (1-18:1, 2-18:1) → inositol phosphomannosylinositol phosphoceramide B' (C26) + diglyceride (1-18:1, 2-18:1)  (cytoplasm)
   Genes: IPT1 [YDR072C]

33. inositolphosphotransferase (PI (1-16:0, 2-16:1) MIPC-B (C24))
   mannosylinositol phosphorylceramide B (C24) + 1-phosphatidyl-1D-myo-inositol (1-16:0, 2-16:1) → inositol phosphomannosylinositol phosphoceramide B (C24) + diglyceride (1-16:0, 2-16:1)  (cytoplasm)
   Genes: IPT1 [YDR072C]

34. inositolphosphotransferase (PI (1-16:1, 2-16:1) MIPC-B (C24))
   mannosylinositol phosphorylceramide B (C24) + 1-phosphatidyl-1D-myo-inositol (1-16:1, 2-16:1) → inositol phosphomannosylinositol phosphoceramide B (C24) + diglyceride (1-16:1, 2-16:1)  (cytoplasm)
   Genes: IPT1 [YDR072C]

35. inositolphosphotransferase (PI (1-18:0, 2-16:1) MIPC-B (C24))
   mannosylinositol phosphorylceramide B (C24) + 1-phosphatidyl-1D-myo-inositol (1-18:0, 2-16:1) → inositol phosphomannosylinositol phosphoceramide B (C24) + diglyceride (1-18:0, 2-16:1)  (cytoplasm)
   Genes: IPT1 [YDR072C]

36. inositolphosphotransferase (PI (1-18:1, 2-16:1) MIPC-B (C24))
   mannosylinositol phosphorylceramide B (C24) + 1-phosphatidyl-1D-myo-inositol (1-18:1, 2-16:1) → inositol phosphomannosylinositol phosphoceramide B (C24) + diglyceride (1-18:1, 2-16:1)  (cytoplasm)
   Genes: IPT1 [YDR072C]

37. inositolphosphotransferase (PI (1-16:0, 2-18:1) MIPC-B (C24))
   mannosylinositol phosphorylceramide B (C24) + 1-phosphatidyl-1D-myo-inositol (1-16:0, 2-18:1) → inositol phosphomannosylinositol phosphoceramide B (C24) + diglyceride (1-16:0, 2-18:1)  (cytoplasm)
   Genes: IPT1 [YDR072C]

38. inositolphosphotransferase (PI (1-16:1, 2-18:1) MIPC-B (C24))
   mannosylinositol phosphorylceramide B (C24) + 1-phosphatidyl-1D-myo-inositol (1-16:1, 2-18:1) → inositol phosphomannosylinositol phosphoceramide B (C24) + diglyceride (1-16:1, 2-18:1)  (cytoplasm)
   Genes: IPT1 [YDR072C]

39. inositolphosphotransferase (PI (1-18:0, 2-18:1) MIPC-B (C24))
   mannosylinositol phosphorylceramide B (C24) + 1-phosphatidyl-1D-myo-inositol (1-18:0, 2-18:1) → inositol phosphomannosylinositol phosphoceramide B (C24) + diglyceride (1-18:0, 2-18:1)  (cytoplasm)
   Genes: IPT1 [YDR072C]

40. inositolphosphotransferase (PI (1-18:1, 2-18:1) MIPC-B (C24))
   mannosylinositol phosphorylceramide B (C24) + 1-phosphatidyl-1D-myo-inositol (1-18:1, 2-18:1) → inositol phosphomannosylinositol phosphoceramide B (C24) + diglyceride (1-18:1, 2-18:1)  (cytoplasm)
   Genes: IPT1 [YDR072C]

41. inositolphosphotransferase (PI (1-16:0, 2-16:1) MIPC-B (C26))
   mannosylinositol phosphorylceramide B (C26) + 1-phosphatidyl-1D-myo-inositol (1-16:0, 2-16:1) → inositol phosphomannosylinositol phosphoceramide B (C26) + diglyceride (1-16:0, 2-16:1)  (cytoplasm)
   Genes: IPT1 [YDR072C]

42. inositolphosphotransferase (PI (1-16:1, 2-16:1) MIPC-B (C26))
   mannosylinositol phosphorylceramide B (C26) + 1-phosphatidyl-1D-myo-inositol (1-16:1, 2-16:1) → inositol phosphomannosylinositol phosphoceramide B (C26) + diglyceride (1-16:1, 2-16:1)  (cytoplasm)
   Genes: IPT1 [YDR072C]

43. inositolphosphotransferase (PI (1-18:0, 2-16:1) MIPC-B (C26))
   mannosylinositol phosphorylceramide B (C26) + 1-phosphatidyl-1D-myo-inositol (1-18:0, 2-16:1) → inositol phosphomannosylinositol phosphoceramide B (C26) + diglyceride (1-18:0, 2-16:1)  (cytoplasm)
   Genes: IPT1 [YDR072C]

44. inositolphosphotransferase (PI (1-18:1, 2-16:1) MIPC-B (C26))
   mannosylinositol phosphorylceramide B (C26) + 1-phosphatidyl-1D-myo-inositol (1-18:1, 2-16:1) → inositol phosphomannosylinositol phosphoceramide B (C26) + diglyceride (1-18:1, 2-16:1)  (cytoplasm)
   Genes: IPT1 [YDR072C]

45. inositolphosphotransferase (PI (1-16:0, 2-18:1) MIPC-B (C26))
   mannosylinositol phosphorylceramide B (C26) + 1-phosphatidyl-1D-myo-inositol (1-16:0, 2-18:1) → inositol phosphomannosylinositol phosphoceramide B (C26) + diglyceride (1-16:0, 2-18:1)  (cytoplasm)
   Genes: IPT1 [YDR072C]

46. inositolphosphotransferase (PI (1-16:1, 2-18:1) MIPC-B (C26))
   mannosylinositol phosphorylceramide B (C26) + 1-phosphatidyl-1D-myo-inositol (1-16:1, 2-18:1) → inositol phosphomannosylinositol phosphoceramide B (C26) + diglyceride (1-16:1, 2-18:1)  (cytoplasm)
   Genes: IPT1 [YDR072C]

47. inositolphosphotransferase (PI (1-18:0, 2-18:1) MIPC-B (C26))
   mannosylinositol phosphorylceramide B (C26) + 1-phosphatidyl-1D-myo-inositol (1-18:0, 2-18:1) → inositol phosphomannosylinositol phosphoceramide B (C26) + diglyceride (1-18:0, 2-18:1)  (cytoplasm)
   Genes: IPT1 [YDR072C]

48. inositolphosphotransferase (PI (1-18:1, 2-18:1) MIPC-B (C26))
   mannosylinositol phosphorylceramide B (C26) + 1-phosphatidyl-1D-myo-inositol (1-18:1, 2-18:1) → inositol phosphomannosylinositol phosphoceramide B (C26) + diglyceride (1-18:1, 2-18:1)  (cytoplasm)
   Genes: IPT1 [YDR072C]

49. inositolphosphotransferase (PI (1-16:0, 2-16:1) MIPC-C (C24))
   mannosylinositol phosphorylceramide C (C24) + 1-phosphatidyl-1D-myo-inositol (1-16:0, 2-16:1) → inositol phosphomannosylinositol phosphoceramide C (C24) + diglyceride (1-16:0, 2-16:1)  (cytoplasm)
   Genes: IPT1 [YDR072C]

50. inositolphosphotransferase (PI (1-16:1, 2-16:1) MIPC-C (C24))
   mannosylinositol phosphorylceramide C (C24) + 1-phosphatidyl-1D-myo-inositol (1-16:1, 2-16:1) → inositol phosphomannosylinositol phosphoceramide C (C24) + diglyceride (1-16:1, 2-16:1)  (cytoplasm)
   Genes: IPT1 [YDR072C]

51. inositolphosphotransferase (PI (1-18:0, 2-16:1) MIPC-C (C24))
   mannosylinositol phosphorylceramide C (C24) + 1-phosphatidyl-1D-myo-inositol (1-18:0, 2-16:1) → inositol phosphomannosylinositol phosphoceramide C (C24) + diglyceride (1-18:0, 2-16:1)  (cytoplasm)
   Genes: IPT1 [YDR072C]

52. inositolphosphotransferase (PI (1-18:1, 2-16:1) MIPC-C (C24))
   mannosylinositol phosphorylceramide C (C24) + 1-phosphatidyl-1D-myo-inositol (1-18:1, 2-16:1) → inositol phosphomannosylinositol phosphoceramide C (C24) + diglyceride (1-18:1, 2-16:1)  (cytoplasm)
   Genes: IPT1 [YDR072C]

53. inositolphosphotransferase (PI (1-16:0, 2-18:1) MIPC-C (C24))
   mannosylinositol phosphorylceramide C (C24) + 1-phosphatidyl-1D-myo-inositol (1-16:0, 2-18:1) → inositol phosphomannosylinositol phosphoceramide C (C24) + diglyceride (1-16:0, 2-18:1)  (cytoplasm)
   Genes: IPT1 [YDR072C]

54. inositolphosphotransferase (PI (1-16:1, 2-18:1) MIPC-C (C24))
   mannosylinositol phosphorylceramide C (C24) + 1-phosphatidyl-1D-myo-inositol (1-16:1, 2-18:1) → inositol phosphomannosylinositol phosphoceramide C (C24) + diglyceride (1-16:1, 2-18:1)  (cytoplasm)
   Genes: IPT1 [YDR072C]

55. inositolphosphotransferase (PI (1-18:0, 2-18:1) MIPC-C (C24))
   mannosylinositol phosphorylceramide C (C24) + 1-phosphatidyl-1D-myo-inositol (1-18:0, 2-18:1) → inositol phosphomannosylinositol phosphoceramide C (C24) + diglyceride (1-18:0, 2-18:1)  (cytoplasm)
   Genes: IPT1 [YDR072C]

56. inositolphosphotransferase (PI (1-18:1, 2-18:1) MIPC-C (C24))
   mannosylinositol phosphorylceramide C (C24) + 1-phosphatidyl-1D-myo-inositol (1-18:1, 2-18:1) → inositol phosphomannosylinositol phosphoceramide C (C24) + diglyceride (1-18:1, 2-18:1)  (cytoplasm)
   Genes: IPT1 [YDR072C]

57. inositolphosphotransferase (PI (1-16:0, 2-16:1) MIPC-C (C26))
   mannosylinositol phosphorylceramide C (C26) + 1-phosphatidyl-1D-myo-inositol (1-16:0, 2-16:1) → inositol phosphomannosylinositol phosphoceramide C (C26) + diglyceride (1-16:0, 2-16:1)  (cytoplasm)
   Genes: IPT1 [YDR072C]

58. inositolphosphotransferase (PI (1-16:1, 2-16:1) MIPC-C (C26))
   mannosylinositol phosphorylceramide C (C26) + 1-phosphatidyl-1D-myo-inositol (1-16:1, 2-16:1) → inositol phosphomannosylinositol phosphoceramide C (C26) + diglyceride (1-16:1, 2-16:1)  (cytoplasm)
   Genes: IPT1 [YDR072C]

59. inositolphosphotransferase (PI (1-18:0, 2-16:1) MIPC-C (C26))
   mannosylinositol phosphorylceramide C (C26) + 1-phosphatidyl-1D-myo-inositol (1-18:0, 2-16:1) → inositol phosphomannosylinositol phosphoceramide C (C26) + diglyceride (1-18:0, 2-16:1)  (cytoplasm)
   Genes: IPT1 [YDR072C]

60. inositolphosphotransferase (PI (1-18:1, 2-16:1) MIPC-C (C26))
   mannosylinositol phosphorylceramide C (C26) + 1-phosphatidyl-1D-myo-inositol (1-18:1, 2-16:1) → inositol phosphomannosylinositol phosphoceramide C (C26) + diglyceride (1-18:1, 2-16:1)  (cytoplasm)
   Genes: IPT1 [YDR072C]

61. inositolphosphotransferase (PI (1-16:0, 2-18:1) MIPC-C (C26))
   mannosylinositol phosphorylceramide C (C26) + 1-phosphatidyl-1D-myo-inositol (1-16:0, 2-18:1) → inositol phosphomannosylinositol phosphoceramide C (C26) + diglyceride (1-16:0, 2-18:1)  (cytoplasm)
   Genes: IPT1 [YDR072C]

62. inositolphosphotransferase (PI (1-16:1, 2-18:1) MIPC-C (C26))
   mannosylinositol phosphorylceramide C (C26) + 1-phosphatidyl-1D-myo-inositol (1-16:1, 2-18:1) → inositol phosphomannosylinositol phosphoceramide C (C26) + diglyceride (1-16:1, 2-18:1)  (cytoplasm)
   Genes: IPT1 [YDR072C]

63. inositolphosphotransferase (PI (1-18:0, 2-18:1) MIPC-C (C26))
   mannosylinositol phosphorylceramide C (C26) + 1-phosphatidyl-1D-myo-inositol (1-18:0, 2-18:1) → inositol phosphomannosylinositol phosphoceramide C (C26) + diglyceride (1-18:0, 2-18:1)  (cytoplasm)
   Genes: IPT1 [YDR072C]

64. inositolphosphotransferase (PI (1-18:1, 2-18:1) MIPC-C (C26))
   mannosylinositol phosphorylceramide C (C26) + 1-phosphatidyl-1D-myo-inositol (1-18:1, 2-18:1) → inositol phosphomannosylinositol phosphoceramide C (C26) + diglyceride (1-18:1, 2-18:1)  (cytoplasm)
   Genes: IPT1 [YDR072C]

65. inositolphosphotransferase (PI (1-16:0, 2-16:1) MIPC-D (C24))
   mannosylinositol phosphorylceramide D (C24) + 1-phosphatidyl-1D-myo-inositol (1-16:0, 2-16:1) → inositol phosphomannosylinositol phosphoceramide D (C24) + diglyceride (1-16:0, 2-16:1)  (cytoplasm)
   Genes: IPT1 [YDR072C]

66. inositolphosphotransferase (PI (1-16:1, 2-16:1) MIPC-D (C24))
   mannosylinositol phosphorylceramide D (C24) + 1-phosphatidyl-1D-myo-inositol (1-16:1, 2-16:1) → inositol phosphomannosylinositol phosphoceramide D (C24) + diglyceride (1-16:1, 2-16:1)  (cytoplasm)
   Genes: IPT1 [YDR072C]

67. inositolphosphotransferase (PI (1-18:0, 2-16:1) MIPC-D (C24))
   mannosylinositol phosphorylceramide D (C24) + 1-phosphatidyl-1D-myo-inositol (1-18:0, 2-16:1) → inositol phosphomannosylinositol phosphoceramide D (C24) + diglyceride (1-18:0, 2-16:1)  (cytoplasm)
   Genes: IPT1 [YDR072C]

68. inositolphosphotransferase (PI (1-18:1, 2-16:1) MIPC-D (C24))
   mannosylinositol phosphorylceramide D (C24) + 1-phosphatidyl-1D-myo-inositol (1-18:1, 2-16:1) → inositol phosphomannosylinositol phosphoceramide D (C24) + diglyceride (1-18:1, 2-16:1)  (cytoplasm)
   Genes: IPT1 [YDR072C]

69. inositolphosphotransferase (PI (1-16:0, 2-18:1) MIPC-D (C24))
   mannosylinositol phosphorylceramide D (C24) + 1-phosphatidyl-1D-myo-inositol (1-16:0, 2-18:1) → inositol phosphomannosylinositol phosphoceramide D (C24) + diglyceride (1-16:0, 2-18:1)  (cytoplasm)
   Genes: IPT1 [YDR072C]

70. inositolphosphotransferase (PI (1-16:1, 2-18:1) MIPC-D (C24))
   mannosylinositol phosphorylceramide D (C24) + 1-phosphatidyl-1D-myo-inositol (1-16:1, 2-18:1) → inositol phosphomannosylinositol phosphoceramide D (C24) + diglyceride (1-16:1, 2-18:1)  (cytoplasm)
   Genes: IPT1 [YDR072C]

71. inositolphosphotransferase (PI (1-18:0, 2-18:1) MIPC-D (C24))
   mannosylinositol phosphorylceramide D (C24) + 1-phosphatidyl-1D-myo-inositol (1-18:0, 2-18:1) → inositol phosphomannosylinositol phosphoceramide D (C24) + diglyceride (1-18:0, 2-18:1)  (cytoplasm)
   Genes: IPT1 [YDR072C]

72. inositolphosphotransferase (PI (1-18:1, 2-18:1) MIPC-D (C24))
   mannosylinositol phosphorylceramide D (C24) + 1-phosphatidyl-1D-myo-inositol (1-18:1, 2-18:1) → inositol phosphomannosylinositol phosphoceramide D (C24) + diglyceride (1-18:1, 2-18:1)  (cytoplasm)
   Genes: IPT1 [YDR072C]

73. inositolphosphotransferase (PI (1-16:0, 2-16:1) MIPC-D (C26))
   mannosylinositol phosphorylceramide D (C26) + 1-phosphatidyl-1D-myo-inositol (1-16:0, 2-16:1) → inositol phosphomannosylinositol phosphoceramide D (C26) + diglyceride (1-16:0, 2-16:1)  (cytoplasm)
   Genes: IPT1 [YDR072C]

74. inositolphosphotransferase (PI (1-16:1, 2-16:1) MIPC-D (C26))
   mannosylinositol phosphorylceramide D (C26) + 1-phosphatidyl-1D-myo-inositol (1-16:1, 2-16:1) → inositol phosphomannosylinositol phosphoceramide D (C26) + diglyceride (1-16:1, 2-16:1)  (cytoplasm)
   Genes: IPT1 [YDR072C]

75. inositolphosphotransferase (PI (1-18:0, 2-16:1) MIPC-D (C26))
   mannosylinositol phosphorylceramide D (C26) + 1-phosphatidyl-1D-myo-inositol (1-18:0, 2-16:1) → inositol phosphomannosylinositol phosphoceramide D (C26) + diglyceride (1-18:0, 2-16:1)  (cytoplasm)
   Genes: IPT1 [YDR072C]

76. inositolphosphotransferase (PI (1-18:1, 2-16:1) MIPC-D (C26))
   mannosylinositol phosphorylceramide D (C26) + 1-phosphatidyl-1D-myo-inositol (1-18:1, 2-16:1) → inositol phosphomannosylinositol phosphoceramide D (C26) + diglyceride (1-18:1, 2-16:1)  (cytoplasm)
   Genes: IPT1 [YDR072C]

77. inositolphosphotransferase (PI (1-16:0, 2-18:1) MIPC-D (C26))
   mannosylinositol phosphorylceramide D (C26) + 1-phosphatidyl-1D-myo-inositol (1-16:0, 2-18:1) → inositol phosphomannosylinositol phosphoceramide D (C26) + diglyceride (1-16:0, 2-18:1)  (cytoplasm)
   Genes: IPT1 [YDR072C]

78. inositolphosphotransferase (PI (1-16:1, 2-18:1) MIPC-D (C26))
   mannosylinositol phosphorylceramide D (C26) + 1-phosphatidyl-1D-myo-inositol (1-16:1, 2-18:1) → inositol phosphomannosylinositol phosphoceramide D (C26) + diglyceride (1-16:1, 2-18:1)  (cytoplasm)
   Genes: IPT1 [YDR072C]

79. inositolphosphotransferase (PI (1-18:0, 2-18:1) MIPC-D (C26))
   mannosylinositol phosphorylceramide D (C26) + 1-phosphatidyl-1D-myo-inositol (1-18:0, 2-18:1) → inositol phosphomannosylinositol phosphoceramide D (C26) + diglyceride (1-18:0, 2-18:1)  (cytoplasm)
   Genes: IPT1 [YDR072C]

80. inositolphosphotransferase (PI (1-18:1, 2-18:1) MIPC-D (C26))
   mannosylinositol phosphorylceramide D (C26) + 1-phosphatidyl-1D-myo-inositol (1-18:1, 2-18:1) → inositol phosphomannosylinositol phosphoceramide D (C26) + diglyceride (1-18:1, 2-18:1)  (cytoplasm)
   Genes: IPT1 [YDR072C]

81. IPC synthase (PI (1-16:0, 2-18:1) ceramide-1 (C24))
   ceramide-1 (C24) + 1-phosphatidyl-1D-myo-inositol (1-16:0, 2-18:1) → inositol-P-ceramide A (C24) + diglyceride (1-16:0, 2-18:1)  (cytoplasm)
   Genes: KEI1 [YDR367W] and AUR1 [YKL004W]

82. IPC synthase (PI (1-18:1, 2-18:1) ceramide-1 (C26))
   ceramide-1 (C26) + 1-phosphatidyl-1D-myo-inositol (1-18:1, 2-18:1) → inositol-P-ceramide A (C26) + diglyceride (1-18:1, 2-18:1)  (cytoplasm)
   Genes: KEI1 [YDR367W] and AUR1 [YKL004W]

83. IPC synthase (PI (1-18:1, 2-18:1) ceramide-2 (C24))
   ceramide-2 (C24) + 1-phosphatidyl-1D-myo-inositol (1-18:1, 2-18:1) → inositol-P-ceramide B (C24) + diglyceride (1-18:1, 2-18:1)  (cytoplasm)
   Genes: KEI1 [YDR367W] and AUR1 [YKL004W]

84. IPC synthase (PI (1-18:0, 2-16:1) ceramide-3 (C26))
   ceramide-3 (C26) + 1-phosphatidyl-1D-myo-inositol (1-18:0, 2-16:1) → inositol-P-ceramide C (C26) + diglyceride (1-18:0, 2-16:1)  (cytoplasm)
   Genes: KEI1 [YDR367W] and AUR1 [YKL004W]

Genes: IPT1, KEI1, AUR1

Subsystem: Sphingoglycolipid metabolism